Fatty acid activation in Pseudoglutamicibacter albus DNF00011
Subsystem of EMBL GEMs Pseudoglutamicibacter albus DNF00011, a genome-scale metabolic model of Pseudoglutamicibacter albus DNF00011. It holds 3 reactions and 2 genes.
The model file names no subsystems; reactions are grouped by the subsystem or pathway that their identifiers have in BiGG, VMH, KEGG or MetaCyc, so a group may be only a fragment of its pathway.

1. Fatty acid  CoA ligase  hexadecanoate (FACOAL160), EC 6.2.1.3
   ATP + CoA + Hexadecanoate (n-C16:0) -> AMP + Palmitoyl-CoA (n-C16:0CoA) + Diphosphate  (cytosol)
   Genes: WP_035756129.1 or WP_084590500.1

2. Fatty acid  CoA ligase  hexadecenoate (FACOAL161)
   ATP + CoA + Hexadecenoate (n-C16:1) -> AMP + Hexadecenoyl-CoA (n-C16:1CoA) + Diphosphate  (cytosol)
   Genes: WP_035756129.1

3. Fatty acid  CoA ligase  octadecenoate (FACOAL181)
   ATP + CoA + Octadecenoate (n-C18:1) -> AMP + Octadecenoyl-CoA (n-C18:1CoA) + Diphosphate  (cytosol)
   Genes: WP_035756129.1

Genes: WP_035756129.1, WP_084590500.1